Cardiolipin Biosynthesis CL(8:0/10:0/12:0/a-17:0) (SMP0226198)

Organism: Homo sapiens
Category: Metabolite Pathway / Metabolic

Description
Cardiolipin (CL) is an important component of the inner mitochondrial membrane where it constitutes about 20% of the total lipid composition. It is essential for the optimal function of numerous enzymes that are involved in mitochondrial energy metabolism (Wikipedia). Cardiolipin biosynthesis occurs mainly in the mitochondria, but there also exists an alternative synthesis route for CDP-diacylglycerol that takes place in the endoplasmic reticulum. This second route may supplement this pathway. All membrane-localized enzymes are coloured dark green in the image. First, dihydroxyacetone phosphate (or glycerone phosphate) from glycolysis is used by the cytosolic enzyme glycerol-3-phosphate dehydrogenase [NAD(+)] to synthesize sn-glycerol 3-phosphate. Second, the mitochondrial outer membrane enzyme glycerol-3-phosphate acyltransferase esterifies an acyl-group to the sn-1 position of sn-glycerol 3-phosphate to form 1-acyl-sn-glycerol 3-phosphate (lysophosphatidic acid or LPA). Third, the enzyme 1-acyl-sn-glycerol-3-phosphate acyltransferase converts LPA into phosphatidic acid (PA or 1,2-diacyl-sn-glycerol 3-phosphate) by esterifying an acyl-group to the sn-2 position of the glycerol backbone. PA is then transferred to the inner mitochondrial membrane to continue cardiolipin synthesis. Fourth, magnesium-dependent phosphatidate cytidylyltransferase catalyzes the conversion of PA into CDP-diacylglycerol. Fifth, CDP-diacylglycerol--glycerol-3-phosphate 3-phosphatidyltransferase synthesizes phosphatidylglycerophosphate (PGP). Sixth, phosphatidylglycerophosphatase and protein-tyrosine phosphatase dephosphorylates PGP to form phosphatidylglycerol (PG). Last, cardiolipin synthase catalyzes the synthesis of cardiolipin by transferring a phosphatidyl group from a second CDP-diacylglycerol to PG. It requires a divalent metal cation cofactor.

Proteins
Glycerol-3-phosphate dehydrogenase [NAD(+)], cytoplasmic (GPD1, P21695); 1-Acyl-sn-glycerol-3-phosphate acyltransferase epsilon (AGPAT5, Q9NUQ2); Phosphatidate cytidylyltransferase 2 (CDS2, O95674); CDP-diacylglycerol--glycerol-3-phosphate 3-phosphatidyltransferase, mitochondrial (PGS1, Q32NB8); Phosphatidylglycerophosphatase and protein-tyrosine phosphatase 1 (PTPMT1, Q8WUK0); Cardiolipin synthase (CRLS1, Q9UJA2); Glycerol-3-phosphate acyltransferase

Genes in the diagram
GPAM

Metabolites
Coenzyme A; Cytidine monophosphate; Cytidine triphosphate; Decanoyl-CoA; Dihydroxyacetone phosphate; Glycerol 3-phosphate; Hydrogen Ion; LysoPA(8:0/0:0); NAD; NADH; Octanoyl-CoA; PA(8:0/10:0); PG(16:0/16:0); Phosphate; Pyrophosphate; Water

Reactions among these elements
1. Dihydroxyacetone phosphate + NADH => Glycerol 3-phosphate + NAD; enzyme: Glycerol-3-phosphate dehydrogenase [NAD(+)], cytoplasmic (GPD1)
2. Octanoyl-CoA + Glycerol 3-phosphate => Coenzyme A + LysoPA(8:0/0:0); enzyme: Glycerol-3-phosphate acyltransferase (GPAM)

References
PMID 16678169, PMID 21173190, PMID 22409430, PMID 16460752, PMID 24549054, PMID 7772607, PMID 14702039, PMID 17974005